Pathway: Sulfur cycle - Streptomyces pactum
KEGG pathway spac01320
Organism: Streptomyces pactum (Prokaryotes > Bacteria > Actinomycetota > Streptomyces)
Genes are placed on KEGG's reference pathway by orthology. The organism may not use every step.
Class: Pathway map

Sulfur is one of the six most common chemical elements CHNOPS that constitute living organisms. This map shows a biogeochemical cycle of sulfur compounds and how different microorganisms are responsible for chemical transformations under different environments including atmospheric, hydrospheric and lithospheric environments. Details of chemical reactions and responsible enzymes are shown in map00920 for Sulfur metabolism. Here chemical transformations are represented by KEGG modules, including sulfur reduction from elemental sulfur to hydrogen sulfide by sulfur-reducing bacteria and archaea, sulfide oxidation from hydrogen sulfide to elemental sulfur by sulfur-oxidizing phototrophs, sulfur oxidataion from thiosulfate to sulfate by sulfur-oxidizing chemotrophs, dissimilatory sulfate reduction by sulfate-reducing bacteria and archaea, and assimilatory sulfate reduction by both prokaryotes and eukaryotes excluding animals.

## Assimilatory sulfate reduction, sulfate => H2S (module M00176, complete in this genome)
1) Sulfate => Adenylyl sulfate. ATP + Sulfate <=> Diphosphate + Adenylyl sulfate (R00529, EC 2.7.7.4). Catalysed by sulfate adenylyltransferase subunit 1: B1H29_00555, B1H29_08220, B1H29_36505; sulfate adenylyltransferase subunit 2: B1H29_00550, B1H29_08215, B1H29_36510.
2) Adenylyl sulfate => 3'-Phosphoadenylyl sulfate. ATP + Adenylyl sulfate <=> ADP + 3'-Phosphoadenylyl sulfate (R00509, EC 2.7.1.25). Catalysed by adenylylsulfate kinase: B1H29_00545, B1H29_08210, B1H29_36515.
3) 3'-Phosphoadenylyl sulfate => Sulfite. Thioredoxin + 3'-Phosphoadenylyl sulfate <=> Thioredoxin disulfide + Sulfite + Adenosine 3',5'-bisphosphate (R02021, EC 1.8.4.8). Catalysed by phosphoadenosine phosphosulfate reductase: B1H29_08205.
4) Sulfite => Hydrogen sulfide. Hydrogen sulfide + 6 Oxidized ferredoxin + 3 H2O <=> Sulfite + 6 Reduced ferredoxin + 6 H+ (R00859, EC 1.8.7.1). Catalysed by sulfite reductase (ferredoxin): B1H29_08195.

## Modules complete in this genome
- Assimilatory sulfate reduction, sulfate => H2S (M00176)
